AGORA2 Streptococcus agalactiae FSL C1 494: Tyrosine metabolism
Organism: Streptococcus agalactiae FSL C1 494
3 reactions and 7 genes.

1. 3, 4-Dihydroxyphenylethyleneglycol:NAD+ Oxidoreductase, EC 1.1.1.1
   3,4-Dihydroxymandelaldehyde + H+ + NADH <=> 3,4-Dihydroxyphenylethyleneglycol + NAD+  (cytosol)
   Genes: SAG0024_RS119495 or QOR44_RS07990 [WP_001200719.1] or SAG0024_RS112040 or SAG0024_RS119490

2. ATP:[protein]-L-tyrosine O-phosphotransferase (receptor-type)
   ATP + H+ + Protein tyrosine <=> Protein Tyrosine Phosphate + ADP  (cytosol)
   Genes: WP_000620985.1

3. Tyrosine Transaminase, EC 2.6.1.1, 2.6.1.5, 2.6.1.57, 2.6.1.9
   2-Oxoglutarate + L-tyrosine <=> 3-(4-hydroxyphenyl)pyruvate + L-glutamate  (cytosol)
   Genes: 1154783.3.1153_21.peg or 1154783.3.464_18.peg

Genes: SAG0024_RS119495, QOR44_RS07990, SAG0024_RS112040, SAG0024_RS119490, WP_000620985.1, 1154783.3.1153_21.peg, 1154783.3.464_18.peg